Metabolic pathways - Vibrio natriegens (part 7 of 9)
KEGG pathway vna01100
Organism: Vibrio natriegens (Prokaryotes > Bacteria > other Gammaproteobacteria > Vibrio)
The steps and any description are KEGG's general ones. This genome's genes are matched to them by orthology.
Only part of this genome's gene assignments is listed here.

[Further reactions]
* Guanine <=> GMP. GMP + Diphosphate <=> Guanine + 5-Phospho-alpha-D-ribose 1-diphosphate (R01229, EC 2.4.2.22, 2.4.2.8). Catalysed by hypoxanthine phosphoribosyltransferase: PN96_01355; xanthine phosphoribosyltransferase: PN96_10145.
* Xanthine <=> Xanthosine 5'-phosphate. Xanthosine 5'-phosphate + Diphosphate <=> Xanthine + 5-Phospho-alpha-D-ribose 1-diphosphate (R02142, EC 2.4.2.22, 2.4.2.8). Catalysed by hypoxanthine phosphoribosyltransferase: PN96_01355; xanthine phosphoribosyltransferase: PN96_10145.
* Xanthosine 5'-phosphate <=> Xanthosine. Xanthosine 5'-phosphate + H2O <=> Xanthosine + Orthophosphate (R02719, EC 3.1.3.5). Catalysed by 5'-nucleotidase: PN96_20755; 5'/3'-nucleotidase: PN96_01100, PN96_21340; 5'-nucleotidase / UDP-sugar diphosphatase: ushA.
* Xanthosine <=> Xanthine. Xanthosine + Orthophosphate <=> Xanthine + alpha-D-Ribose 1-phosphate (R02297, EC 2.4.2.1). Catalysed by purine-nucleoside phosphorylase: deoD; purine/pyrimidine-nucleoside phosphorylase: PN96_16465.
* dGTP <=> dGMP. dGTP + H2O <=> dGMP + Diphosphate (R01855, EC 3.6.1.-). Catalysed by XTP/dITP diphosphohydrolase: PN96_00805.
* dGTP <=> Deoxyguanosine. dGTP + H2O <=> Deoxyguanosine + Triphosphate (R01856, EC 3.1.5.1). Catalysed by dGTPase: PN96_08930.
* Deoxyguanosine <=> dGMP. dGMP + H2O <=> Deoxyguanosine + Orthophosphate (R01968, EC 3.1.3.5, 3.1.3.89). Catalysed by 5'-nucleotidase: PN96_20755; 5'/3'-nucleotidase: PN96_01100, PN96_21340; 5'-deoxynucleotidase: PN96_08925; 5'-nucleotidase / UDP-sugar diphosphatase: ushA.
* Deoxyguanosine <=> Guanine. Deoxyguanosine + Orthophosphate <=> Guanine + 2-Deoxy-D-ribose 1-phosphate (R01969, EC 2.4.2.1). Catalysed by purine-nucleoside phosphorylase: deoD.
* GTP <=> dGTP. GTP + Formate <=> dGTP + CO2 + H2O (R11633, EC 1.1.98.6). Catalysed by ribonucleoside-triphosphate reductase (formate): PN96_20455.
* Dihydrofolate <=> Folate. Dihydrofolate + NAD+ <=> Folate + NADH + H+ (R02235, EC 1.5.1.3). Catalysed by dihydrofolate reductase: PN96_11655.
* Folate <=> Tetrahydrofolate. Tetrahydrofolate + 2 NAD+ <=> Folate + 2 NADH + 2 H+ (R00937, EC 1.5.1.3). Catalysed by dihydrofolate reductase: PN96_11655.
* Tetrahydrofolate <=> 10-Formyltetrahydrofolate. 10-Formyltetrahydrofolate + H2O <=> Formate + Tetrahydrofolate (R00944, EC 3.5.1.10). Catalysed by formyltetrahydrofolate deformylase: PN96_09200, PN96_22160.
* Folinic acid <=> 5,10-Methenyltetrahydrofolate. ATP + Folinic acid + H+ <=> ADP + Orthophosphate + 5,10-Methenyltetrahydrofolate (R02301, EC 6.3.3.2). Catalysed by 5-formyltetrahydrofolate cyclo-ligase: PN96_00940.
* Tetrahydrofolate <=> 10-Formyltetrahydrofolate. L-Methionyl-tRNA + 10-Formyltetrahydrofolate <=> Tetrahydrofolate + N-Formylmethionyl-tRNA (R03940, EC 2.1.2.9). Catalysed by methionyl-tRNA formyltransferase: fmt (PN96_13540).
* Tetrahydrofolate <=> 5,10-Methenyltetrahydrofolate. 5'-Phosphoribosylglycinamide + 5,10-Methenyltetrahydrofolate + H2O <=> 5'-Phosphoribosyl-N-formylglycinamide + Tetrahydrofolate (R04326, EC 2.1.2.2). Catalysed by phosphoribosylglycinamide formyltransferase 1: purN.
* Folate <=> Tetrahydrofolate. Tetrahydrofolate + 2 NADP+ <=> Folate + 2 NADPH + 2 H+ (R00940, EC 1.5.1.3). Catalysed by dihydrofolate reductase: PN96_11655.
* Dihydrofolate <=> Folate. Dihydrofolate + NADP+ <=> Folate + NADPH + H+ (R02236, EC 1.5.1.3). Catalysed by dihydrofolate reductase: PN96_11655.
* L-Methionine <=> Methanethiol. O-Acetyl-L-homoserine + Methanethiol <=> L-Methionine + Acetate (R00651, EC 2.5.1.49). Catalysed by O-acetylhomoserine (thiol)-lyase: PN96_10370.
* Thiosulfate <=> Sulfite. Thiosulfate + Cyanide ion <=> Sulfite + Thiocyanate (R01931, EC 2.8.1.1). Catalysed by thiosulfate/3-mercaptopyruvate sulfurtransferase: PN96_18185; thiosulfate sulfurtransferase: PN96_14015.
* P1,P4-Bis(5'-adenosyl)tetraphosphate <=> ADP. P1,P4-Bis(5'-adenosyl)tetraphosphate + H2O <=> 2 ADP (R00125, EC 3.6.1.41). Catalysed by bis(5'-nucleosyl)-tetraphosphatase (symmetrical): PN96_11650.
* AMP <=> Adenine. AMP + H2O <=> Adenine + D-Ribose 5-phosphate (R00182, EC 3.2.2.4). Catalysed by pyrimidine/purine-5'-nucleotide nucleosidase: PN96_10025.
* Adenosine <=> Adenine. Adenosine + Orthophosphate <=> Adenine + alpha-D-Ribose 1-phosphate (R01561, EC 2.4.2.1). Catalysed by purine-nucleoside phosphorylase: deoD; purine-nucleoside/S-methyl-5'-thioadenosine phosphorylase / adenosine deaminase: PN96_10755; purine/pyrimidine-nucleoside phosphorylase: PN96_16465.
* AMP <=> Adenine. AMP + Diphosphate <=> Adenine + 5-Phospho-alpha-D-ribose 1-diphosphate (R00190, EC 2.4.2.7). Catalysed by adenine phosphoribosyltransferase: PN96_02960.
* ATP <=> AMP. ATP + H2O <=> AMP + Diphosphate (R00087, EC 3.6.1.9). Catalysed by nucleoside triphosphate diphosphatase: mazG.
* ATP <=> 3',5'-Cyclic AMP. ATP <=> 3',5'-Cyclic AMP + Diphosphate (R00089, EC 4.6.1.1). Catalysed by adenylate cyclase, class 1: cyaA.
* 3',5'-Cyclic AMP <=> AMP. 3',5'-Cyclic AMP + H2O <=> AMP (R00191, EC 3.1.4.53). Catalysed by 3',5'-cyclic-AMP phosphodiesterase: PN96_11345.
* dATP <=> dADP. dATP + Pyruvate <=> dADP + Phosphoenolpyruvate (R01138, EC 2.7.1.40). Catalysed by pyruvate kinase: PN96_03585, PN96_11555.
* dADP <=> dAMP. ATP + dAMP <=> ADP + dADP (R01547, EC 2.7.4.3). Catalysed by adenylate kinase: PN96_09400.
* dAMP <=> Deoxyadenosine. dAMP + H2O <=> Deoxyadenosine + Orthophosphate (R02088, EC 3.1.3.5, 3.1.3.89). Catalysed by 5'-nucleotidase: PN96_20755; 5'/3'-nucleotidase: PN96_01100, PN96_21340; 5'-deoxynucleotidase: PN96_08925; 5'-nucleotidase / UDP-sugar diphosphatase: ushA.
* Deoxyadenosine <=> Deoxyinosine. Deoxyadenosine + H2O <=> Deoxyinosine + Ammonia (R02556, EC 3.5.4.4). Catalysed by adenosine deaminase: PN96_12785.
* Deoxyadenosine <=> Adenine. Deoxyadenosine + Orthophosphate <=> Adenine + 2-Deoxy-D-ribose 1-phosphate (R02557, EC 2.4.2.1). Catalysed by purine-nucleoside phosphorylase: deoD.
* ATP <=> dATP. ATP + Formate <=> dATP + CO2 + H2O (R11634, EC 1.1.98.6). Catalysed by ribonucleoside-triphosphate reductase (formate): PN96_20455.
* L-Methionine <=> L-Methionine S-oxide. L-Methionine + Thioredoxin disulfide + H2O <=> L-Methionine S-oxide + Thioredoxin (R02025, EC 1.8.4.14). Catalysed by L-methionine (R)-S-oxide reductase: PN96_05575.
* Cob(I)yrinate a,c diamide <=> Adenosyl cobyrinate a,c diamide. Cob(I)yrinate a,c diamide + ATP <=> Adenosyl cobyrinate a,c diamide + Triphosphate (R05220, EC 2.5.1.17). Catalysed by cob(I)alamin adenosyltransferase: PN96_03450.
* 1-(5'-Phosphoribosyl)-5-amino-4-imidazolecarboxamide <=> 5-Amino-4-imidazolecarboxyamide. 1-(5'-Phosphoribosyl)-5-amino-4-imidazolecarboxamide + Diphosphate <=> 5-Amino-4-imidazolecarboxyamide + 5-Phospho-alpha-D-ribose 1-diphosphate (R04378, EC 2.4.2.7). Catalysed by adenine phosphoribosyltransferase: PN96_02960.
* IMP <=> Inosine. ATP + Inosine <=> ADP + IMP (R01131, EC 2.7.1.73). Catalysed by inosine kinase: PN96_07825, PN96_20835.
* Hypoxanthine <=> Adenine. Adenine + H2O <=> Hypoxanthine + Ammonia (R01244, EC 3.5.4.2). Catalysed by adenine deaminase: PN96_17785.
* Hypoxanthine <=> Deoxyinosine. Deoxyinosine + Orthophosphate <=> Hypoxanthine + 2-Deoxy-D-ribose 1-phosphate (R02748, EC 2.4.2.1). Catalysed by purine-nucleoside phosphorylase: deoD.
* IMP <=> Hypoxanthine. IMP + Diphosphate <=> Hypoxanthine + 5-Phospho-alpha-D-ribose 1-diphosphate (R01132, EC 2.4.2.8). Catalysed by hypoxanthine phosphoribosyltransferase: PN96_01355.
* IMP <=> GMP. IMP + Ammonia + NADP+ <=> GMP + NADPH + H+ (R01134, EC 1.7.1.7). Catalysed by GMP reductase: PN96_18240.
* Dimethylallyl diphosphate <=> tRNA containing 6-isopentenyladenosine. Dimethylallyl diphosphate + tRNA adenine <=> Diphosphate + tRNA containing 6-isopentenyladenosine (R01122, EC 2.5.1.75). Catalysed by tRNA dimethylallyltransferase: PN96_14545.
* 3-Methyl-2-oxobutanoic acid <=> L-Valine. L-Valine + Pyruvate <=> 3-Methyl-2-oxobutanoic acid + L-Alanine (R01215, EC 2.6.1.66). Catalysed by valine--pyruvate aminotransferase: avtA (PN96_13295); alanine-synthesizing transaminase: PN96_08920.
* 3-Methyl-2-oxobutanoic acid <=> [Dihydrolipoyllysine-residue (2-methylpropanoyl)transferase] S-(2-methylpropanoyl)dihydrolipoyllysine. 3-Methyl-2-oxobutanoic acid + Enzyme N6-(lipoyl)lysine <=> [Dihydrolipoyllysine-residue (2-methylpropanoyl)transferase] S-(2-methylpropanoyl)dihydrolipoyllysine + CO2 (R01701, EC 1.2.4.4). Catalysed by 2-oxoisovalerate dehydrogenase E1 component subunit alpha: PN96_21070; 2-oxoisovalerate dehydrogenase E1 component subunit beta: PN96_21075; 2-oxoisovalerate dehydrogenase E1 component: PN96_21125.
* 2-Oxobutanoate <=> Propanoyl-CoA. 2-Oxobutanoate + CoA <=> Propanoyl-CoA + Formate (R06987, EC 2.3.1.54). Catalysed by formate C-acetyltransferase: PN96_08455.
* 2-Oxobutanoate <=> 2-(alpha-Hydroxypropyl)thiamine diphosphate. 2-Oxobutanoate + Thiamin diphosphate <=> 2-(alpha-Hydroxypropyl)thiamine diphosphate + CO2 (R10996, EC 1.2.4.4). Catalysed by 2-oxoisovalerate dehydrogenase E1 component subunit alpha: PN96_21070; 2-oxoisovalerate dehydrogenase E1 component subunit beta: PN96_21075; 2-oxoisovalerate dehydrogenase E1 component: PN96_21125.
* 2-(alpha-Hydroxypropyl)thiamine diphosphate <=> Enzyme N6-(S-propyldihydrolipoyl)lysine. 2-(alpha-Hydroxypropyl)thiamine diphosphate + Enzyme N6-(lipoyl)lysine <=> Enzyme N6-(S-propyldihydrolipoyl)lysine + Thiamin diphosphate (R10997, EC 1.2.4.4). Catalysed by 2-oxoisovalerate dehydrogenase E1 component subunit alpha: PN96_21070; 2-oxoisovalerate dehydrogenase E1 component subunit beta: PN96_21075; 2-oxoisovalerate dehydrogenase E1 component: PN96_21125.
* (S)-3-Methyl-2-oxopentanoic acid <=> [Dihydrolipoyllysine-residue (2-methylpropanoyl)transferase] S-(2-methylbutanoyl)dihydrolipoyllysine. (S)-3-Methyl-2-oxopentanoic acid + Enzyme N6-(lipoyl)lysine <=> [Dihydrolipoyllysine-residue (2-methylpropanoyl)transferase] S-(2-methylbutanoyl)dihydrolipoyllysine + CO2 (R04225, EC 1.2.4.4). Catalysed by 2-oxoisovalerate dehydrogenase E1 component subunit alpha: PN96_21070; 2-oxoisovalerate dehydrogenase E1 component subunit beta: PN96_21075; 2-oxoisovalerate dehydrogenase E1 component: PN96_21125.
* (S)-2-Methylbutanoyl-CoA <=> [Dihydrolipoyllysine-residue (2-methylpropanoyl)transferase] S-(2-methylbutanoyl)dihydrolipoyllysine. (S)-2-Methylbutanoyl-CoA + Enzyme N6-(dihydrolipoyl)lysine <=> CoA + [Dihydrolipoyllysine-residue (2-methylpropanoyl)transferase] S-(2-methylbutanoyl)dihydrolipoyllysine (R03174, EC 2.3.1.168). Catalysed by 2-oxoisovalerate dehydrogenase E2 component (dihydrolipoyl transacylase): PN96_21080.
* D-Fructose <=> D-Fructose 6-phosphate. ATP + D-Fructose <=> ADP + D-Fructose 6-phosphate (R00760, EC 2.7.1.4). Catalysed by fructokinase: PN96_07145.
* D-Fructose 1-phosphate <=> Glycerone phosphate. D-Fructose 1-phosphate <=> Glycerone phosphate + D-Glyceraldehyde (R02568, EC 4.1.2.13). Catalysed by fructose-bisphosphate aldolase, class II: PN96_00905.
* D-Fructose 1-phosphate <=> D-Fructose 1,6-bisphosphate. ATP + D-Fructose 1-phosphate <=> ADP + D-Fructose 1,6-bisphosphate (R13203, EC 2.7.1.56). Catalysed by 1-phosphofructokinase: fruK (PN96_20910).
* D-Fructose <=> D-Fructose 1-phosphate. Protein N(pi)-phospho-L-histidine + D-Fructose <=> Protein histidine + D-Fructose 1-phosphate (R03232, EC 2.7.1.202). Catalysed by fructose PTS system EIIBC or EIIC component: PN96_20915.
* alpha-D-Glucose <=> beta-D-Glucose (R01602, EC 5.1.3.3). Catalysed by aldose 1-epimerase: galM.
* beta-D-Glucose <=> beta-D-Glucose 6-phosphate. ATP + beta-D-Glucose <=> ADP + beta-D-Glucose 6-phosphate (R01600, EC 2.7.1.2). Catalysed by glucokinase: glk.
* alpha-D-Glucose 6-phosphate <=> alpha-D-Glucose. Protein N(pi)-phospho-L-histidine + D-Glucose <=> Protein histidine + alpha-D-Glucose 6-phosphate (R02738, EC 2.7.1.199). Catalysed by sugar PTS system EIIA component: PN96_09525; glucose PTS system EIICB or EIICBA component: PN96_03555; glucose PTS system EIICBA or EIICB component: PN96_03545.
* CTP <=> CMP. CTP + H2O <=> CMP + Diphosphate (R00515, EC 3.6.1.9). Catalysed by nucleoside triphosphate diphosphatase: mazG.
* CMP <=> Cytosine. CMP + H2O <=> Cytosine + D-Ribose 5-phosphate (R00510, EC 3.2.2.10). Catalysed by pyrimidine/purine-5'-nucleotide nucleosidase: PN96_10025.
* CMP <=> Cytidine. CMP + H2O <=> Cytidine + Orthophosphate (R00511, EC 3.1.3.5). Catalysed by 5'-nucleotidase: PN96_20755; 5'/3'-nucleotidase: PN96_01100, PN96_21340; 5'-nucleotidase / UDP-sugar diphosphatase: ushA.
* Cytidine <=> Uridine. Cytidine + H2O <=> Uridine + Ammonia (R01878, EC 3.5.4.5). Catalysed by cytidine deaminase: PN96_07105.
* Uracil <=> Cytosine. Cytosine + H2O <=> Uracil + Ammonia (R00974, EC 3.5.4.1). Catalysed by cytosine/creatinine deaminase: PN96_17020.
* Cytidine <=> Cytosine. Cytidine + Orthophosphate <=> Cytosine + alpha-D-Ribose 1-phosphate (R02296, EC 2.4.2.2). Catalysed by purine/pyrimidine-nucleoside phosphorylase: PN96_16465.
* CMP <=> Cytidine. ATP + Cytidine <=> ADP + CMP (R00513, EC 2.7.1.48). Catalysed by uridine kinase: PN96_03440.
* CMP <=> Cytidine. UTP + Cytidine <=> UDP + CMP (R00516). Catalysed by uridine kinase: PN96_03440.
* CMP <=> Cytidine. GTP + Cytidine <=> GDP + CMP (R00517, EC 2.7.1.48). Catalysed by uridine kinase: PN96_03440.
* CMP <=> Cytidine. dATP + Cytidine <=> dADP + CMP (R01548). Catalysed by uridine kinase: PN96_03440.
* CMP <=> Cytidine. dGTP + Cytidine <=> dGDP + CMP (R02091). Catalysed by uridine kinase: PN96_03440.
* CMP <=> Cytidine. dCTP + Cytidine <=> dCDP + CMP (R02371). Catalysed by uridine kinase: PN96_03440.
* CMP <=> Cytidine. dUTP + Cytidine <=> dUDP + CMP (R02372). Catalysed by uridine kinase: PN96_03440.
* CDP <=> CMP. ATP + CMP <=> ADP + CDP (R00512, EC 2.7.4.25). Catalysed by CMP/dCMP kinase: PN96_03620.
* dUDP <=> dUMP. ATP + dUMP <=> ADP + dUDP (R02098, EC 2.7.4.9). Catalysed by dTMP kinase: PN96_03530.
* dUMP <=> dCMP. dCMP + H2O <=> dUMP + Ammonia (R01663, EC 3.5.4.12). Catalysed by dCMP deaminase: PN96_18115.
* dUTP <=> UTP. UTP + Formate <=> dUTP + CO2 + H2O (R11635, EC 1.1.98.6). Catalysed by ribonucleoside-triphosphate reductase (formate): PN96_20455.
* CTP <=> dCTP. CTP + Formate <=> dCTP + CO2 + H2O (R11636, EC 1.1.98.6). Catalysed by ribonucleoside-triphosphate reductase (formate): PN96_20455.
* (S)-5-Amino-3-oxohexanoic acid <=> L-3-Aminobutyryl-CoA. (S)-5-Amino-3-oxohexanoic acid + Acetyl-CoA <=> L-3-Aminobutyryl-CoA + Acetoacetate (R10564, EC 2.3.1.247). Catalysed by 3-keto-5-aminohexanoate cleavage enzyme: PN96_10360.
* Glutaconyl-1-CoA <=> Crotonoyl-CoA. Glutaconyl-1-CoA <=> Crotonoyl-CoA + CO2 (R03028, EC 1.3.8.6, 7.2.4.5). Catalysed by carboxybiotin decarboxylase: PN96_01215.
* D-Lysine <=> 6-Amino-2-oxohexanoate. D-Lysine + 2-Oxo acid <=> 6-Amino-2-oxohexanoate + D-Amino acid (R02851, EC 2.6.1.21). Catalysed by D-alanine transaminase: PN96_22955.
* D-Serine <=> Pyruvate. D-Serine <=> Pyruvate + Ammonia (R00221, EC 4.3.1.18). Catalysed by D-serine dehydratase: PN96_07340.
* L-Serine <=> Dehydroalanine. L-Serine <=> Dehydroalanine + H2O (R00590, EC 4.3.1.17). Catalysed by L-serine dehydratase: PN96_04230, PN96_17145, PN96_22155.
* L-Serine <=> 5,10-Methylenetetrahydromethanopterin. L-Serine + 5,6,7,8-Tetrahydromethanopterin <=> 5,10-Methylenetetrahydromethanopterin + Glycine + H2O (R09099, EC 2.1.2.1). Catalysed by glycine hydroxymethyltransferase: glyA.
* Chitin <=> N-Acetyl-D-glucosamine. Chitin + H2O <=> N-Acetyl-D-glucosamine + Chitin (R01206, EC 3.2.1.14). Catalysed by chitinase: PN96_16460.
* Chitin <=> Chitobiose. Chitin + H2O <=> Chitobiose + Chitin (R02334, EC 3.2.1.14). Catalysed by chitinase: PN96_16460.
* Chitobiose <=> N-Acetyl-D-glucosamine. Chitobiose + H2O <=> 2 N-Acetyl-D-glucosamine (R00022, EC 3.2.1.52). Catalysed by beta-N-acetylhexosaminidase: PN96_10820; hexosaminidase: PN96_01490, PN96_04800.
* Chitobiose <=> N-Acetyl-alpha-D-glucosamine 1-phosphate. Chitobiose + Orthophosphate <=> N-Acetyl-D-glucosamine + N-Acetyl-alpha-D-glucosamine 1-phosphate (R09942, EC 2.4.1.280). Catalysed by N,N'-diacetylchitobiose phosphorylase: PN96_01485.
* Uroporphyrinogen I <=> Coproporphyrinogen I. Uroporphyrinogen I <=> Coproporphyrinogen I + 4 CO2 (R04972, EC 4.1.1.37). Catalysed by uroporphyrinogen decarboxylase: hemE.
* Heme <=> Heme O. Heme + H2O + trans,trans-Farnesyl diphosphate <=> Heme O + Diphosphate (R07411, EC 2.5.1.141). Catalysed by heme o synthase: PN96_21410, PN96_22600.
* Heme O <=> Heme A. Heme O + H2O + 2 Acceptor <=> Heme A + 2 Reduced acceptor (R07412, EC 1.17.99.9). Catalysed by heme a synthase: PN96_22605.
* Hydroxyproline <=> L-1-Pyrroline-3-hydroxy-5-carboxylate. Hydroxyproline + NAD+ <=> L-1-Pyrroline-3-hydroxy-5-carboxylate + NADH + H+ (R03291, EC 1.5.1.2). Catalysed by pyrroline-5-carboxylate reductase: PN96_00825, PN96_19615.
* Hydroxyproline <=> L-1-Pyrroline-3-hydroxy-5-carboxylate. Hydroxyproline + NADP+ <=> L-1-Pyrroline-3-hydroxy-5-carboxylate + NADPH + H+ (R03293, EC 1.5.1.2). Catalysed by pyrroline-5-carboxylate reductase: PN96_00825, PN96_19615.
* alpha-D-Ribose 1-phosphate <=> D-Ribose 5-phosphate (R01057, EC 5.4.2.2, 5.4.2.7). Catalysed by phosphoglucomutase: PN96_09320; phosphopentomutase: PN96_01750.
* UMP <=> UTP. UTP + H2O <=> UMP + Diphosphate (R00662, EC 3.6.1.9). Catalysed by nucleoside triphosphate diphosphatase: mazG.
* UMP <=> Uridine. UMP + H2O <=> Uridine + Orthophosphate (R00963, EC 3.1.3.5). Catalysed by 5'-nucleotidase: PN96_20755; 5'/3'-nucleotidase: PN96_01100, PN96_21340; 5'-nucleotidase / UDP-sugar diphosphatase: ushA.
* UMP <=> Uracil. UMP + Diphosphate <=> Uracil + 5-Phospho-alpha-D-ribose 1-diphosphate (R00966, EC 2.4.2.9). Catalysed by uracil phosphoribosyltransferase: upp (PN96_02430).
* UMP <=> Uridine. UTP + Uridine <=> UDP + UMP (R00967). Catalysed by uridine kinase: PN96_03440.
* UMP <=> Uridine. GTP + Uridine <=> GDP + UMP (R00968, EC 2.7.1.48). Catalysed by uridine kinase: PN96_03440.
* UMP <=> Uridine. ITP + Uridine <=> IDP + UMP (R00970). Catalysed by uridine kinase: PN96_03440.
* UMP <=> Uridine. dGTP + Uridine <=> dGDP + UMP (R01880). Catalysed by uridine kinase: PN96_03440.
* UMP <=> Uridine. dTTP + Uridine <=> dTDP + UMP (R02097). Catalysed by uridine kinase: PN96_03440.
* UMP <=> Uridine. dCTP + Uridine <=> dCDP + UMP (R02327). Catalysed by uridine kinase: PN96_03440.
* UMP <=> Uridine. dUTP + Uridine <=> dUDP + UMP (R02332). Catalysed by uridine kinase: PN96_03440.
* UMP <=> Uracil. UMP + H2O <=> Uracil + D-Ribose 5-phosphate (R12955, EC 3.2.2.10). Catalysed by pyrimidine/purine-5'-nucleotide nucleosidase: PN96_10025.
* Riboflavin <=> FMN. FMN + H2O <=> Riboflavin + Orthophosphate (R00548, EC 3.1.3.102). Catalysed by FMN hydrolase / 5-amino-6-(5-phospho-D-ribitylamino)uracil phosphatase: PN96_13900.
* Thiamin diphosphate <=> Thiamin monophosphate. Thiamin diphosphate + H2O <=> Thiamin monophosphate + Orthophosphate (R00615, EC 3.6.1.-). Catalysed by ribosome biogenesis GTPase / thiamine phosphate phosphatase: PN96_14455, PN96_15635.
* Thiamin diphosphate <=> Thiamin triphosphate. Thiamin diphosphate + ADP <=> Thiamin triphosphate + AMP (R11319, EC 2.7.4.3). Catalysed by adenylate kinase: PN96_09400.
* Inositol 1-phosphate <=> myo-Inositol. Inositol 1-phosphate + H2O <=> myo-Inositol + Orthophosphate (R01185, EC 3.1.3.25). Catalysed by myo-inositol-1(or 4)-monophosphatase: PN96_10540.
* myo-Inositol <=> 2,4,6/3,5-Pentahydroxycyclohexanone. myo-Inositol + NAD+ <=> 2,4,6/3,5-Pentahydroxycyclohexanone + NADH + H+ (R01183, EC 1.1.1.18). Catalysed by myo-inositol 2-dehydrogenase / D-chiro-inositol 1-dehydrogenase: PN96_04745.
* 3D-3,5/4-Trihydroxycyclohexane-1,2-dione <=> 5-Deoxy-D-glucuronate. 3D-3,5/4-Trihydroxycyclohexane-1,2-dione + H2O <=> 5-Deoxy-D-glucuronate (R08603, EC 3.7.1.22). Catalysed by 3D-(3,5/4)-trihydroxycyclohexane-1,2-dione acylhydrolase (decyclizing): PN96_04710.
* 5-Deoxy-D-glucuronate <=> 2-Deoxy-5-keto-D-gluconic acid (R08503, EC 5.3.1.30). Catalysed by 5-deoxy-glucuronate isomerase: PN96_04750.
* Menaquinone <=> Menaquinol. Menaquinone + H+ + NADH <=> Menaquinol + NAD+ (R02964, EC 1.6.5.2). Catalysed by NAD(P)H dehydrogenase (quinone): PN96_02450; NAD(P)H dehydrogenase (quinone): PN96_20145.
* 3,4-Dihydroxybenzoate <=> 4-Carboxy-2-hydroxymuconate semialdehyde. 3,4-Dihydroxybenzoate + Oxygen <=> 4-Carboxy-2-hydroxymuconate semialdehyde (R01632, EC 1.13.11.8). Catalysed by protocatechuate 4,5-dioxygenase, alpha chain: PN96_18545; protocatechuate 4,5-dioxygenase, beta chain: PN96_18550.
* 4-Hydroxybenzoate <=> 3,4-Dihydroxybenzoate. 4-Hydroxybenzoate + Oxygen + NADPH + H+ <=> 3,4-Dihydroxybenzoate + NADP+ + H2O (R01298, EC 1.14.13.2). Catalysed by p-hydroxybenzoate 3-monooxygenase: PN96_18580.
* 2-Polyprenyl-6-methoxy-1,4-benzoquinone <=> 2-Polyprenyl-3-methyl-6-methoxy-1,4-benzoquinone. 2-Polyprenyl-6-methoxy-1,4-benzoquinone + S-Adenosyl-L-methionine <=> 2-Polyprenyl-3-methyl-6-methoxy-1,4-benzoquinone + S-Adenosyl-L-homocysteine (R08774). Catalysed by demethylmenaquinone methyltransferase / 2-methoxy-6-polyprenyl-1,4-benzoquinol methylase: ubiE.
* 2-Polyprenyl-3-methyl-6-methoxy-1,4-benzoquinone <=> 2-Polyprenyl-3-methyl-5-hydroxy-6-methoxy-1,4-benzoquinone. 2-Polyprenyl-3-methyl-6-methoxy-1,4-benzoquinone + Reduced acceptor + Oxygen <=> 2-Polyprenyl-3-methyl-5-hydroxy-6-methoxy-1,4-benzoquinone + Acceptor + H2O (R08775, EC 1.14.13.-). Catalysed by 3-demethoxyubiquinol 3-hydroxylase: ubiF.
* Links Ubiquinol and Ubiquinone. 2 Ubiquinol + Oxygen + 4 H+ <=> 2 Ubiquinone + 2 H2O + 4 H+ (R11325, EC 7.1.1.7). Catalysed by cytochrome bd ubiquinol oxidase subunit I: PN96_08170; cytochrome bd ubiquinol oxidase subunit II: PN96_08165.
* Links Ubiquinol and Ubiquinone. 2 Ubiquinol + Oxygen + 8 H+ <=> 2 Ubiquinone + 2 H2O + 8 H+ (R11335, EC 7.1.1.3). Catalysed by cytochrome o ubiquinol oxidase subunit II: PN96_21430; cytochrome o ubiquinol oxidase subunit I: PN96_21425.
* L-Aspartate 4-semialdehyde <=> Carboxynorspermidine. 1,3-Diaminopropane + L-Aspartate 4-semialdehyde + NADPH + H+ <=> Carboxynorspermidine + H2O + NADP+ (R09080, EC 1.5.1.43). Catalysed by carboxynorspermidine synthase: PN96_04020.
* Carboxynorspermidine <=> Norspermidine. Carboxynorspermidine <=> Norspermidine + CO2 (R09082, EC 4.1.1.96). Catalysed by carboxynorspermidine decarboxylase: PN96_04025.
* meso-2,6-Diaminoheptanedioate <=> UDP-N-acetylmuramoyl-L-alanyl-gamma-D-glutamyl-meso-2,6-diaminopimelate. ATP + UDP-N-acetylmuramoyl-L-alanyl-D-glutamate + meso-2,6-Diaminoheptanedioate <=> ADP + Orthophosphate + UDP-N-acetylmuramoyl-L-alanyl-gamma-D-glutamyl-meso-2,6-diaminopimelate (R02788, EC 6.3.2.13). Catalysed by UDP-N-acetylmuramoyl-L-alanyl-D-glutamate--2,6-diaminopimelate ligase: murE (PN96_11230).
* UDP-N-acetylmuramoyl-L-alanyl-gamma-D-glutamyl-meso-2,6-diaminopimelate <=> UDP-N-acetylmuramoyl-L-alanyl-D-glutamyl-6-carboxy-L-lysyl-D-alanyl-D-alanine. ATP + UDP-N-acetylmuramoyl-L-alanyl-gamma-D-glutamyl-meso-2,6-diaminopimelate + D-Alanyl-D-alanine <=> ADP + Orthophosphate + UDP-N-acetylmuramoyl-L-alanyl-D-glutamyl-6-carboxy-L-lysyl-D-alanyl-D-alanine (R04617, EC 6.3.2.10). Catalysed by UDP-N-acetylmuramoyl-tripeptide--D-alanyl-D-alanine ligase: murF (PN96_11225).
* UDP-N-acetylmuramoyl-L-alanyl-D-glutamyl-6-carboxy-L-lysyl-D-alanyl-D-alanine <=> Undecaprenyl-diphospho-N-acetylmuramoyl-L-alanyl-D-glutamyl-meso-2,6-diaminopimeloyl-D-alanyl-D-alanine. UDP-N-acetylmuramoyl-L-alanyl-D-glutamyl-6-carboxy-L-lysyl-D-alanyl-D-alanine + di-trans,poly-cis-Undecaprenyl phosphate <=> UMP + Undecaprenyl-diphospho-N-acetylmuramoyl-L-alanyl-D-glutamyl-meso-2,6-diaminopimeloyl-D-alanyl-D-alanine (R05630, EC 2.7.8.13). Catalysed by phospho-N-acetylmuramoyl-pentapeptide-transferase: mraY (PN96_11220).
* Undecaprenyl-diphospho-N-acetylmuramoyl-L-alanyl-D-glutamyl-meso-2,6-diaminopimeloyl-D-alanyl-D-alanine <=> Undecaprenyl-diphospho-N-acetylmuramoyl-(N-acetylglucosamine)-L-alanyl-D-glutamyl-meso-2,6-diaminopimeloyl-D-alanyl-D-alanine. Undecaprenyl-diphospho-N-acetylmuramoyl-L-alanyl-D-glutamyl-meso-2,6-diaminopimeloyl-D-alanyl-D-alanine + UDP-N-acetyl-alpha-D-glucosamine <=> Undecaprenyl-diphospho-N-acetylmuramoyl-(N-acetylglucosamine)-L-alanyl-D-glutamyl-meso-2,6-diaminopimeloyl-D-alanyl-D-alanine + UDP (R05032, EC 2.4.1.227). Catalysed by UDP-N-acetylglucosamine--N-acetylmuramyl-(pentapeptide) pyrophosphoryl-undecaprenol N-acetylglucosamine transferase: murG (PN96_11205).
* UDP-glucose <=> D-Glucose 1-phosphate. UDP-glucose + H2O <=> UMP + D-Glucose 1-phosphate (R00287, EC 3.6.1.9). Catalysed by nucleoside triphosphate diphosphatase: mazG.
* Sucrose <=> D-Glucose + D-Fructose. Sucrose + H2O <=> D-Fructose + D-Glucose (R00801, EC 3.2.1.20, 3.2.1.26). Catalysed by alpha-glucosidase: PN96_03390; beta-fructofuranosidase: PN96_07150.
* D-Glucose <=> Sucrose. D-Glucose + Levan <=> Sucrose + Levan (R05140, EC 2.4.1.10). Catalysed by levansucrase: PN96_15895.
* alpha,alpha'-Trehalose 6-phosphate <=> D-Glucose. H2O + alpha,alpha'-Trehalose 6-phosphate <=> D-Glucose + D-Glucose 6-phosphate (R00837, EC 3.2.1.93). Catalysed by trehalose-6-phosphate hydrolase: PN96_09965.
* Cellobiose <=> D-Glucose. Cellobiose + H2O <=> 2 D-Glucose (R00306, EC 3.2.1.21). Catalysed by beta-glucosidase: PN96_22865.
* Cellodextrin <=> Cellobiose. Cellodextrin + (n-2) H2O <=> (n-2) D-Glucose + Cellobiose (R02887, EC 3.2.1.21). Catalysed by beta-glucosidase: PN96_22865.
* beta-D-Glucoside <=> D-Glucose. beta-D-Glucoside + H2O <=> D-Glucose + ROH (R03527, EC 3.2.1.21). Catalysed by beta-glucosidase: PN96_22865.
* D-Glucuronolactone <=> D-Glucarate. D-Glucuronolactone + NAD+ + 2 H2O <=> D-Glucarate + NADH + H+ (R02957, EC 1.2.1.3). Catalysed by aldehyde dehydrogenase (NAD+): PN96_15085.
* L-Xylulose <=> L-Xylulose 1-phosphate. ATP + L-Xylulose <=> ADP + L-Xylulose 1-phosphate (R01902, EC 2.7.1.5). Catalysed by rhamnulokinase: PN96_10325.
* L-Xylulose 1-phosphate <=> Glycolaldehyde. L-Xylulose 1-phosphate <=> Glycerone phosphate + Glycolaldehyde (R01785, EC 4.1.2.19). Catalysed by rhamnulose-1-phosphate aldolase: PN96_10335.
* L-Arabinose <=> L-Ribulose (R01761, EC 5.3.1.4). Catalysed by L-arabinose isomerase: PN96_16040.
* O-Succinyl-L-homoserine <=> 2-Oxobutanoate. O-Succinyl-L-homoserine + H2O <=> 2-Oxobutanoate + Succinate + Ammonia (R00999, EC 2.5.1.48). Catalysed by cystathionine gamma-synthase: PN96_14765.
* O-Succinyl-L-homoserine <=> L-Homocysteine. O-Succinyl-L-homoserine + Hydrogen sulfide <=> L-Homocysteine + Succinate (R01288, EC 2.5.1.48). Catalysed by cystathionine gamma-synthase: PN96_14765.
* Toluate <=> cis-1,2-Dihydroxy-4-methylcyclohexa-3,5-diene-1-carboxylate. Toluate + Oxygen + NADPH + H+ <=> cis-1,2-Dihydroxy-4-methylcyclohexa-3,5-diene-1-carboxylate + NADP+ (R05291, EC 1.14.12.-). Catalysed by benzoate/toluate 1,2-dioxygenase subunit alpha: PN96_18350; benzoate/toluate 1,2-dioxygenase subunit beta: PN96_18355; benzoate/toluate 1,2-dioxygenase reductase component: PN96_18360.
* cis-1,2-Dihydroxy-4-methylcyclohexa-3,5-diene-1-carboxylate <=> 4-Methylcatechol. cis-1,2-Dihydroxy-4-methylcyclohexa-3,5-diene-1-carboxylate + NADP+ <=> 4-Methylcatechol + CO2 + NADPH + H+ (R05293, EC 1.3.1.67). Catalysed by dihydroxycyclohexadiene carboxylate dehydrogenase: benD.
* Indole-3-acetaldehyde <=> Indole-3-acetate. Indole-3-acetaldehyde + NAD+ + H2O <=> Indole-3-acetate + NADH + H+ (R02678, EC 1.2.1.3). Catalysed by aldehyde dehydrogenase (NAD+): PN96_15085.
* (Indol-3-yl)acetamide <=> Indole-3-acetate. (Indol-3-yl)acetamide + H2O <=> Indole-3-acetate + Ammonia (R03096, EC 3.5.1.4). Catalysed by amidase: PN96_06310.
* 3-Indoleacetonitrile <=> Indole-3-acetate. 3-Indoleacetonitrile + 2 H2O <=> Indole-3-acetate + Ammonia (R03093, EC 3.5.5.1). Catalysed by nitrilase: PN96_18770.
* 3-Hydroxyanthranilate <=> Cinnavalininate. 2 3-Hydroxyanthranilate + 4 Oxygen <=> Cinnavalininate + 2 Superoxide + 2 Hydrogen peroxide + 2 H+ (R02670, EC 1.11.1.21). Catalysed by catalase-peroxidase: PN96_15900, PN96_19965, PN96_21330.
* Nicotinate D-ribonucleotide <=> Nicotinate. Nicotinate D-ribonucleotide + Diphosphate + ADP + Orthophosphate <=> Nicotinate + 5-Phospho-alpha-D-ribose 1-diphosphate + ATP + H2O + H+ (R01724, EC 6.3.4.21). Catalysed by nicotinate phosphoribosyltransferase: PN96_17275.
* Nicotinate <=> Nicotinamide. Nicotinamide + H2O <=> Nicotinate + Ammonia (R01268, EC 3.5.1.19). Catalysed by nicotinamidase/pyrazinamidase: PN96_17265.
* Nicotinate D-ribonucleotide <=> Deamino-NAD+. Deamino-NAD+ + H2O <=> AMP + Nicotinate D-ribonucleotide (R03004, EC 3.6.1.22, 3.6.1.9). Catalysed by NAD+ diphosphatase: PN96_00135; nucleoside triphosphate diphosphatase: mazG.
* Nicotinate D-ribonucleotide <=> Nicotinate D-ribonucleoside. Nicotinate D-ribonucleotide + H2O <=> Nicotinate D-ribonucleoside + Orthophosphate (R03346, EC 3.1.3.5). Catalysed by 5'-nucleotidase: PN96_20755; 5'/3'-nucleotidase: PN96_01100, PN96_21340; 5'-nucleotidase / UDP-sugar diphosphatase: ushA.
* Nicotinate D-ribonucleoside <=> Nicotinate. Nicotinate D-ribonucleoside + Orthophosphate <=> Nicotinate + alpha-D-Ribose 1-phosphate + H+ (R02295, EC 2.4.2.1). Catalysed by purine-nucleoside phosphorylase: deoD.
* NAD+ <=> NADP+. ATP + NAD+ <=> ADP + NADP+ (R00104, EC 2.7.1.23). Catalysed by NAD+ kinase: ppnK (PN96_10255).
* NAD+ <=> NADP+. NADPH + NAD+ <=> NADP+ + NADH (R00112, EC 1.6.1.1). Catalysed by NAD(P) transhydrogenase: PN96_14060.
* NAD+ <=> Nicotinamide. NAD+ + Histone N6-acetyl-L-lysine + H2O <=> Nicotinamide + Histone-L-lysine + O-Acetyl-ADP-ribose + H+ (R10633, EC 2.3.1.286). Catalysed by NAD-dependent protein deacetylase/lipoamidase: PN96_05810.
* NAD+ <=> Nicotinamide. NAD+ + Protein N6-acetyl-L-lysine + H2O <=> Nicotinamide + Protein lysine + O-Acetyl-ADP-ribose + H+ (R10634, EC 2.3.1.286). Catalysed by NAD-dependent protein deacetylase/lipoamidase: PN96_05810.
* NAD+ <=> NADP+. NADPH + NAD+ + H+ <=> NADP+ + NADH + H+ (R13176, EC 7.1.1.1). Catalysed by proton-translocating NAD(P)+ transhydrogenase subunit alpha: pntA (PN96_20535); proton-translocating NAD(P)+ transhydrogenase subunit beta: pntB (PN96_20540).
* dGDP <=> dGTP. dGTP + Pyruvate <=> dGDP + Phosphoenolpyruvate (R01858, EC 2.7.1.40). Catalysed by pyruvate kinase: PN96_03585, PN96_11555.
* dGDP <=> dGMP. ATP + dGMP <=> ADP + dGDP (R02090, EC 2.7.4.8). Catalysed by guanylate kinase: PN96_12560.
